Phosphate and sulfur in an organism or community that the file does not name
Subsystem of C1M14 (sirno/niche_expansion_data), a genome-scale metabolic model of an organism or community that the file does not name. It holds 3 reactions and 1 gene.
The model file names no subsystems; reactions are grouped by the subsystem or pathway that their identifiers have in BiGG, VMH, KEGG or MetaCyc, so a group may be only a fragment of its pathway.

1. FMN dependent monooxygenase  hexanesulfonate
   O2 + Flavin mononucleotide reduced + Hexanesulfonate => FMN + H+ + H2O + Sulfite + Hexanal  (cytosol)

2. Sulfite reductase  NADPH2, EC 1.8.1.2
   4 H+ + 3 NADPH + Sulfite => 3 H2O + Hydrogen sulfide + 3 NADP+  (cytosol)
   Genes: SEED_fig_6666666_289154_peg_362

3. FMN dependent monooxygenase  taurine
   O2 + Taurine + Flavin mononucleotide reduced => FMN + H+ + H2O + Sulfite + Aminoacetaldehyde  (cytosol)